Transport reactions in Homo sapiens (part 3 of 21)
Subsystem of blankName (saracardoso/Metabolic_Models), a genome-scale metabolic model of Homo sapiens. It holds 4034 reactions and 586 genes.

- 2 HCO3- [cytosol] + oxalate [extracellular] => 2 HCO3- [extracellular] + oxalate [cytosol]. MAR07902, encoded by SLC26A3 or SLC26A1 or SLC26A2.
- 2 chloride [extracellular] + oxalate [cytosol] => 2 chloride [cytosol] + oxalate [extracellular]. MAR06531, encoded by SLC26A6.
- oxalate [cytosol] + Pi [mitochondria] => oxalate [mitochondria] + Pi [cytosol]. MAR06331, encoded by SLC25A10. PMID 14598172, 10585886, 4424886, 4441366, 5099217, 8329439. Closed in the default model.
- sulfate [cytosol] + quinolinate [extracellular] <=> quinolinate [cytosol] + sulfate [extracellular]. Transport of Quinolinic Acid, encoded by SLC22A6.
- 2 H+ [extracellular] + sulfate [extracellular] => 2 H+ [cytosol] + sulfate [cytosol]. MAR09590, encoded by SLC26A1 or SLC26A2. Closed in the default model.
- methylmalonate [cytosol] + sulfate [extracellular] => sulfate [cytosol] + methylmalonate [extracellular]. Transport of Methylmalonate, Antiport with Sulphate, no gene assigned. PMID 18213522. Closed in the default model.
- folate [extracellular] + HCO3- [cytosol] => folate [cytosol] + HCO3- [extracellular]. Folate Transport by OATP, encoded by SLCO1A2 or SLCO1B1. Closed in the default model.
- hydroxide [extracellular] + THF [cytosol] <=> hydroxide [cytosol] + THF [extracellular]. MAR07685, encoded by SLC19A1. PMID 9602167.
- hydroxide [cytosol] + thiamin-P [extracellular] => hydroxide [extracellular] + thiamin-P [cytosol]. MAR07686, encoded by SLC19A1. PMID 9602167. Closed in the default model.
- 5-methyl-THF [cytosol] + hydroxide [extracellular] => 5-methyl-THF [extracellular] + hydroxide [cytosol]. MAR07683, encoded by SLC19A1. PMID 9602167. Closed in the default model.
- 5-methyl-THF [cytosol] <=> 5-methyl-THF [extracellular]. MAR03916, encoded by FOLR1 or FOLR3.
- 5-methyl-THF [extracellular] + H2O [cytosol] => 5-methyl-THF [cytosol] + H2O [extracellular]. 5-Methyltetrahydrofolate Transport via Anion Exchange, encoded by SLC19A1. PMID 11375437, 14770311. Closed in the default model.
- hydroxide [cytosol] + thiamin-P [mitochondria] => hydroxide [mitochondria] + thiamin-P [cytosol]. MAR08745, no gene assigned. Closed in the default model.
- H2O [mitochondria] + thiamin-P [cytosol] => H2O [cytosol] + thiamin-P [mitochondria]. Thiamine Monophosphate Transport, Mitochondrial, no gene assigned. PMID 12014993, 9755848. Closed in the default model.
- 20alpha-hydroxy-4-pregnen-3-one [extracellular] + hydroxide [cytosol] => 20alpha-hydroxy-4-pregnen-3-one [cytosol] + hydroxide [extracellular]. Hydroxyprogesterone Transport, Antiport, encoded by SLC19A1. PMID 17687501. Closed in the default model.
- 20alpha-hydroxy-4-pregnen-3-one [cytosol] <=> 20alpha-hydroxy-4-pregnen-3-one [extracellular]. MAR07977, no gene assigned.
- 20alpha-hydroxy-4-pregnen-3-one [extracellular] + ATP [cytosol] + H2O [cytosol] + Na+ [extracellular] => 20alpha-hydroxy-4-pregnen-3-one [cytosol] + ADP [cytosol] + H+ [cytosol] + Na+ [cytosol] + Pi [cytosol]. Hydroxyprogesterone Transport, Active, no gene assigned. PMID 14980004. Closed in the default model.
- 3 hydroxide [extracellular] + thiamin-PPP [cytosol] => 3 hydroxide [cytosol] + thiamin-PPP [extracellular]. MAR07687, encoded by SLC19A1. PMID 9602167. Closed in the default model.
- 4-coumarate [cytosol] + hydroxide [extracellular] <=> hydroxide [cytosol] + 4-coumarate [extracellular]. Transport of Trans-4-Coumarate, Extracellular, encoded by SLC22A11. PMID 21538853, 17229912.
- hydroxide [cytosol] + 5,10-methylene-THF [extracellular] => 5,10-methylene-THF [cytosol] + hydroxide [extracellular]. Transport by Rfc into Extracellular Space, encoded by SLC19A1. PMID 12852262. Closed in the default model.
- 5,10-methylene-THF [cytosol] <=> 5,10-methylene-THF [mitochondria]. MAR03950, no gene assigned.
- 5,10-methylene-THF [cytosol] + ATP [cytosol] + H2O [cytosol] => ADP [cytosol] + H+ [cytosol] + Pi [cytosol] + 5,10-methylene-THF [extracellular]. Transport by ABCa11 into Extracellular Space, encoded by ABCB4 or ABCC2 or ABCC1 or ABCC5 or ABCG2 or ABCC11 or ABCC4. PMID 21568705. Closed in the default model.
- H+ [extracellular] + 5,10-methylene-THF [extracellular] => 5,10-methylene-THF [cytosol] + H+ [cytosol]. Transport by Pcet into Extracellular Space, encoded by SLC46A1. PMID 24653705, 23609145.
- 5,10-methylene-THF [extracellular] => 5,10-methylene-THF [cytosol]. Transport by Folr into Extracellular Space (EC 3.6.3.44), encoded by FOLR1 or FOLR3 or FOLR2. PMID 21568705. Closed in the default model.
- H2O [cytosol] + THF [extracellular] => H2O [extracellular] + THF [cytosol]. Tetrahydrofolate Transport via Anion Antiport, encoded by SLC19A1. PMID 11375437, 14770311. Closed in the default model.
- THF [cytosol] <=> THF [mitochondria]. MAR03952, no gene assigned.
- THF [cytosol] <=> THF [lysosome]. MAR08134, no gene assigned.
- chloride [extracellular] + Na+ [extracellular] => chloride [cytosol] + Na+ [cytosol]. MAR06524, encoded by SLC12A3. Closed in the default model.
- chloride [extracellular] + HCO3- [cytosol] => chloride [cytosol] + HCO3- [extracellular]. MAR06525, encoded by SLC4A1 or CELSR3 or SLC26A4 or SLC26A3 or SLC4A9 or SLC4A3 or SLC4A2. Closed in the default model.
- 2 chloride [extracellular] + Na+ [extracellular] + NH4+ [extracellular] => 2 chloride [cytosol] + Na+ [cytosol] + NH4+ [cytosol]. MAR06526, encoded by SLC12A2 or SLC12A1. Closed in the default model.
- chloride [extracellular] + NH4+ [extracellular] => chloride [cytosol] + NH4+ [cytosol]. MAR06527, encoded by SLC12A7 or SLC12A4 or SLC12A6. Closed in the default model.
- chloride [extracellular] + 2 formate [cytosol] => chloride [cytosol] + 2 formate [extracellular]. MAR06529, encoded by SLC26A4. Closed in the default model.
- 2-hydroxybutyrate [cytosol] + formate [extracellular] => 2-hydroxybutyrate [extracellular] + formate [cytosol]. MAR06009, encoded by SLC16A8 or SLC16A6 or SLC16A7 or SLC16A3 or SLC16A1 or SLC16A4 or SLC16A5. PMID 12739169. Closed in the default model.
- formate [cytosol] + pyruvate [extracellular] => formate [extracellular] + pyruvate [cytosol]. MAR06016, encoded by SLC16A8 or SLC16A6 or SLC16A7 or SLC16A3 or SLC16A1 or SLC16A4 or SLC16A5. PMID 12739169. Closed in the default model.
- acetate [cytosol] + formate [extracellular] <=> acetate [extracellular] + formate [cytosol]. MAR06031, encoded by SLC16A8 or SLC16A6 or SLC16A7 or SLC16A3 or SLC16A1 or SLC16A4 or SLC16A5. PMID 12739169.
- acetate [extracellular] + H+ [extracellular] => acetate [cytosol] + H+ [cytosol]. MAR04935, encoded by SLC16A8 or SLC16A6 or SLC16A7 or SLC16A3 or SLC16A1 or SLC16A4 or SLC16A5. PMID 12107270, 12739169, 12829793, 17173541, 17245649, 18305372, 18375207, 8476015, 8557697, 9651205, 9786900. Closed in the default model.
- acetate [cytosol] + pyruvate [extracellular] => acetate [extracellular] + pyruvate [cytosol]. MAR06015, encoded by SLC16A8 or SLC16A6 or SLC16A7 or SLC16A3 or SLC16A1 or SLC16A4 or SLC16A5. PMID 12739169. Closed in the default model.
- acetate [extracellular] + L-lactate [cytosol] => acetate [cytosol] + L-lactate [extracellular]. MAR06033, encoded by SLC16A8 or SLC16A6 or SLC16A7 or SLC16A3 or SLC16A1 or SLC16A4 or SLC16A5. PMID 12739169. Closed in the default model.
- acetate [cytosol] + propanoate [extracellular] => acetate [extracellular] + propanoate [cytosol]. MAR06032, encoded by SLC16A8 or SLC16A6 or SLC16A7 or SLC16A3 or SLC16A1 or SLC16A4 or SLC16A5. PMID 12739169. Closed in the default model.
- acetate [cytosol] + retinoate [extracellular] <=> acetate [extracellular] + retinoate [cytosol]. MAR06035, encoded by SLC16A8 or SLC16A6 or SLC16A7 or SLC16A3 or SLC16A1 or SLC16A4 or SLC16A5. PMID 12739169.
- (R)-3-hydroxybutanoate [cytosol] + acetate [extracellular] => (R)-3-hydroxybutanoate [extracellular] + acetate [cytosol]. MAR06036, encoded by SLC16A8 or SLC16A6 or SLC16A7 or SLC16A3 or SLC16A1 or SLC16A4 or SLC16A5. PMID 12739169. Closed in the default model.
- acetate [cytosol] + butyrate [extracellular] => acetate [extracellular] + butyrate [cytosol]. MAR06034, encoded by SLC16A8 or SLC16A6 or SLC16A7 or SLC16A3 or SLC16A1 or SLC16A4 or SLC16A5. PMID 12739169. Closed in the default model.
- butyrate [cytosol] + retinoate [extracellular] => butyrate [extracellular] + retinoate [cytosol]. MAR06051, encoded by SLC16A8 or SLC16A6 or SLC16A7 or SLC16A3 or SLC16A1 or SLC16A4 or SLC16A5. PMID 12739169. Closed in the default model.
- butyrate [extracellular] + L-lactate [cytosol] => butyrate [cytosol] + L-lactate [extracellular]. MAR06048, encoded by SLC16A8 or SLC16A6 or SLC16A7 or SLC16A3 or SLC16A1 or SLC16A4 or SLC16A5. PMID 12739169. Closed in the default model.
- butyrate [cytosol] + H+ [cytosol] <=> H+ [mitochondria] + butyrate [mitochondria]. Butyrate Mitochondrial Transport via Proton Symport, Reversible, encoded by SLC16A1.
- butyrate [extracellular] + H+ [extracellular] <=> butyrate [cytosol] + H+ [cytosol]. Butyrate Transport via Proton Symport, Reversible, encoded by SLC16A1. PMID 10510291, 11827462, 12739169, 7835905, 8476015, 9508842, 9649795, 9824713.
- H+ [extracellular] + L-lactate [extracellular] => H+ [cytosol] + L-lactate [cytosol]. MAR05998, encoded by SLC16A8 or SLC16A6 or SLC16A7 or SLC16A3 or SLC16A1 or SLC16A4 or SLC16A5. PMID 12739169, 18305372. Closed in the default model.
- L-lactate [cytosol] + pyruvate [extracellular] => L-lactate [extracellular] + pyruvate [cytosol]. MAR06018, encoded by SLC16A8 or SLC16A6 or SLC16A7 or SLC16A3 or SLC16A1 or SLC16A4 or SLC16A5. PMID 12739169. Closed in the default model.
- 2-hydroxybutyrate [cytosol] + L-lactate [extracellular] => 2-hydroxybutyrate [extracellular] + L-lactate [cytosol]. MAR06011, encoded by SLC16A8 or SLC16A6 or SLC16A7 or SLC16A3 or SLC16A1 or SLC16A4 or SLC16A5. PMID 12739169. Closed in the default model.
- formate [extracellular] + L-lactate [cytosol] => formate [cytosol] + L-lactate [extracellular]. MAR06038, encoded by SLC16A8 or SLC16A6 or SLC16A7 or SLC16A3 or SLC16A1 or SLC16A4 or SLC16A5. PMID 12739169. Closed in the default model.
- formate [cytosol] + propanoate [extracellular] => formate [extracellular] + propanoate [cytosol]. MAR06037, encoded by SLC16A8 or SLC16A6 or SLC16A7 or SLC16A3 or SLC16A1 or SLC16A4 or SLC16A5. PMID 12739169. Closed in the default model.
- (R)-3-hydroxybutanoate [cytosol] + formate [extracellular] => (R)-3-hydroxybutanoate [extracellular] + formate [cytosol]. MAR06041, encoded by SLC16A8 or SLC16A6 or SLC16A7 or SLC16A3 or SLC16A1 or SLC16A4 or SLC16A5. PMID 12739169. Closed in the default model.
- formate [cytosol] + retinoate [extracellular] => formate [extracellular] + retinoate [cytosol]. MAR06040, encoded by SLC16A8 or SLC16A6 or SLC16A7 or SLC16A3 or SLC16A1 or SLC16A4 or SLC16A5. PMID 12739169. Closed in the default model.
- propanoate [cytosol] + retinoate [extracellular] <=> propanoate [extracellular] + retinoate [cytosol]. MAR06044, encoded by SLC16A8 or SLC16A6 or SLC16A7 or SLC16A3 or SLC16A1 or SLC16A4 or SLC16A5. PMID 12739169.
- 2-hydroxybutyrate [cytosol] + propanoate [extracellular] => 2-hydroxybutyrate [extracellular] + propanoate [cytosol]. MAR06010, encoded by SLC16A8 or SLC16A6 or SLC16A7 or SLC16A3 or SLC16A1 or SLC16A4 or SLC16A5. PMID 12739169. Closed in the default model.
- propanoate [cytosol] + pyruvate [extracellular] => propanoate [extracellular] + pyruvate [cytosol]. MAR06017, encoded by SLC16A8 or SLC16A6 or SLC16A7 or SLC16A3 or SLC16A1 or SLC16A4 or SLC16A5. PMID 12739169. Closed in the default model.
- L-lactate [cytosol] + propanoate [extracellular] => L-lactate [extracellular] + propanoate [cytosol]. MAR06042, encoded by SLC16A8 or SLC16A6 or SLC16A7 or SLC16A3 or SLC16A1 or SLC16A4 or SLC16A5. PMID 12739169. Closed in the default model.
- (R)-3-hydroxybutanoate [cytosol] + L-lactate [extracellular] => (R)-3-hydroxybutanoate [extracellular] + L-lactate [cytosol]. MAR06050, encoded by SLC16A8 or SLC16A6 or SLC16A7 or SLC16A3 or SLC16A1 or SLC16A4 or SLC16A5. PMID 12739169. Closed in the default model.
- L-lactate [cytosol] + retinoate [extracellular] => L-lactate [extracellular] + retinoate [cytosol]. MAR06049, encoded by SLC16A8 or SLC16A6 or SLC16A7 or SLC16A3 or SLC16A1 or SLC16A4 or SLC16A5. PMID 12739169. Closed in the default model.
- L-lactate [extracellular] + Na+ [extracellular] => L-lactate [cytosol] + Na+ [cytosol]. MAR08515, encoded by SLC5A8. Closed in the default model.
- L-lactate [cytosol] + urate [extracellular] => L-lactate [extracellular] + urate [cytosol]. MAR09622, encoded by SLC22A12.
- L-lactate [extracellular] + 15-Keto-Prostaglandin F2A [cytosol] <=> L-lactate [cytosol] + 15-Keto-Prostaglandin F2A [extracellular]. Transport of 15-Keto-Prostaglandin F2A, Lactate Antiport (EC 3.1.1.4), no gene assigned. PMID 11997326.
- H+ [cytosol] + L-lactate [cytosol] <=> H+ [mitochondria] + L-lactate [mitochondria]. MAR05411, encoded by SLC16A1. PMID 12811560, 18305372.
- H+ [cytosol] + L-lactate [cytosol] <=> H+ [peroxisome] + L-lactate [peroxisome]. MAR03007, encoded by SLC16A1. PMID 12739169, 18305372.
- L-lactate [peroxisome] => L-lactate [cytosol]. Lactate Transport, no gene assigned. PMID 17173541. Closed in the default model.
- L-lactate [cytosol] => L-lactate [mitochondria]. Transport of L-Lactate via Diffusion, Mitochondrial (EC 2.3.1.21), encoded by AQP9. PMID 12096044, 16126913, 9733774. Closed in the default model.
- L-lactate [extracellular] + prostaglandin A2 [cytosol] <=> L-lactate [cytosol] + prostaglandin A2 [extracellular]. Transport of Prostaglandin A2, Lactate Antiport, no gene assigned. PMID 11997326.
- L-lactate [extracellular] + prostaglandin J2 [cytosol] <=> L-lactate [cytosol] + prostaglandin J2 [extracellular]. Transport of Prostaglandin J2, Lactate Antiport, no gene assigned. PMID 11997326.
- L-lactate [extracellular] + prostaglandin E3 [cytosol] <=> L-lactate [cytosol] + prostaglandin E3 [extracellular]. Transport of Prostaglandin E3, Lactate Antiport, no gene assigned. PMID 11997326.
- 6-oxo-prostaglandin F1alpha [cytosol] + L-lactate [extracellular] <=> L-lactate [cytosol] + 6-oxo-prostaglandin F1alpha [extracellular]. Transport of 6-Oxo-Prostaglandin F1Alpha, Lactate Antiport, no gene assigned. PMID 11997326.
- 15-deoxy-PGD2 [cytosol] + L-lactate [extracellular] <=> L-lactate [cytosol] + 15-deoxy-PGD2 [extracellular]. Transport of 15-Deoxy-Pgd2, Antiport with Lactate, no gene assigned. PMID 11997326.
- glutathionyl-leukotriene C4 [cytosol] + HCO3- [cytosol] + prostaglandin E3 [extracellular] => glutathionyl-leukotriene C4 [extracellular] + HCO3- [extracellular] + prostaglandin E3 [cytosol]. MAR06193, encoded by SLCO1B1. PMID 14579113, 11076396. Closed in the default model.
- prostaglandin E3 [cytosol] => prostaglandin E3 [extracellular]. MAR06269, no gene assigned. PMID 12883891, 12856180, 11023036, 1554704, 18021224, 4553030, 793184, 8725559, 8781017, 12739169. Closed in the default model.
- HCO3- [cytosol] + prostaglandin E3 [extracellular] + S-glutathionyl-2-4-dinitrobenzene [cytosol] => HCO3- [extracellular] + prostaglandin E3 [cytosol] + S-glutathionyl-2-4-dinitrobenzene [extracellular]. MAR06194, encoded by SLCO1B1. PMID 14579113, 11076396. Closed in the default model.
- prostaglandin E3 [nucleus] <=> prostaglandin E3 [cytosol]. Transport of Prostaglandin E3, Intracellular, no gene assigned.
- HCO3- [cytosol] + prostaglandin E3 [extracellular] + S-glutathionyl-ethacrynic acid [cytosol] => HCO3- [extracellular] + prostaglandin E3 [cytosol] + S-glutathionyl-ethacrynic acid [extracellular]. MAR06195, encoded by SLCO1B1. PMID 14579113, 11076396. Closed in the default model.
- GSH [cytosol] + HCO3- [cytosol] + prostaglandin E3 [extracellular] => GSH [extracellular] + HCO3- [extracellular] + prostaglandin E3 [cytosol]. MAR06234, encoded by SLCO2A1. PMID 11076394, 11076396, 14579113. Closed in the default model.
- glutathionyl-leukotriene C4 [cytosol] + HCO3- [cytosol] + prostaglandin A2 [extracellular] => glutathionyl-leukotriene C4 [extracellular] + HCO3- [extracellular] + prostaglandin A2 [cytosol]. MAR06166, encoded by SLCO1B1. PMID 14579113, 11076396. Closed in the default model.
- prostaglandin A2 [cytosol] => prostaglandin A2 [extracellular]. MAR06260, no gene assigned. PMID 12883891, 12856180, 11023036, 1554704, 18021224, 4553030, 793184, 8725559, 8781017, 12739169. Closed in the default model.
- HCO3- [cytosol] + prostaglandin A2 [extracellular] + S-glutathionyl-2-4-dinitrobenzene [cytosol] => HCO3- [extracellular] + prostaglandin A2 [cytosol] + S-glutathionyl-2-4-dinitrobenzene [extracellular]. MAR06167, encoded by SLCO1B1. PMID 14579113, 11076396. Closed in the default model.
- HCO3- [cytosol] + prostaglandin A2 [extracellular] + S-glutathionyl-ethacrynic acid [cytosol] => HCO3- [extracellular] + prostaglandin A2 [cytosol] + S-glutathionyl-ethacrynic acid [extracellular]. MAR06168, encoded by SLCO1B1. PMID 14579113, 11076396. Closed in the default model.
- GSH [cytosol] + HCO3- [cytosol] + prostaglandin A2 [extracellular] => GSH [extracellular] + HCO3- [extracellular] + prostaglandin A2 [cytosol]. MAR06225, encoded by SLCO2A1. PMID 11076394, 11076396, 14579113. Closed in the default model.
- ATP [cytosol] + H2O [cytosol] + urate [cytosol] => ADP [cytosol] + H+ [cytosol] + Pi [cytosol] + urate [extracellular]. MAR05446, encoded by ABCC4. PMID 16586096.
- urate [extracellular] => urate [cytosol]. MAR09198, encoded by SLC2A9. Closed in the default model.
- retinoate [cytosol] => retinoate [extracellular]. MAR08721, no gene assigned. Closed in the default model.
- 2-hydroxybutyrate [cytosol] + retinoate [extracellular] => 2-hydroxybutyrate [extracellular] + retinoate [cytosol]. MAR06013, encoded by SLC16A8 or SLC16A6 or SLC16A7 or SLC16A3 or SLC16A1 or SLC16A4 or SLC16A5. PMID 12739169. Closed in the default model.
- retinoate [cytosol] => retinoate [endoplasmic reticulum]. MAR08722, no gene assigned. Closed in the default model.
- pyruvate [cytosol] + retinoate [extracellular] => pyruvate [extracellular] + retinoate [cytosol]. MAR06020, encoded by SLC16A8 or SLC16A6 or SLC16A7 or SLC16A3 or SLC16A1 or SLC16A4 or SLC16A5. PMID 12739169. Closed in the default model.
- H+ [extracellular] + pyruvate [extracellular] => H+ [cytosol] + pyruvate [cytosol]. MAR04928, encoded by SLC16A8 or SLC16A6 or SLC16A7 or SLC16A3 or SLC16A1 or SLC16A4 or SLC16A5. PMID 12739169, 18305372. Closed in the default model.
- H+ [cytosol] + pyruvate [cytosol] => H+ [mitochondria] + pyruvate [mitochondria]. MAR04926, encoded by MPC1 or MPC2 or MPC1L. PMID 12739169, 18305372.
- acetoacetate [cytosol] + pyruvate [mitochondria] => acetoacetate [mitochondria] + pyruvate [cytosol]. MAR05426, no gene assigned. Closed in the default model.
- H+ [cytosol] + pyruvate [cytosol] <=> H+ [peroxisome] + pyruvate [peroxisome]. MAR04930, encoded by SLC16A8 or SLC16A6 or SLC16A7 or SLC16A3 or SLC16A1 or SLC16A4 or SLC16A5. PMID 12739169, 18305372.
- 2-hydroxybutyrate [cytosol] + pyruvate [extracellular] => 2-hydroxybutyrate [extracellular] + pyruvate [cytosol]. MAR06007, encoded by SLC16A8 or SLC16A6 or SLC16A7 or SLC16A3 or SLC16A1 or SLC16A4 or SLC16A5. PMID 12739169. Closed in the default model.
- Na+ [extracellular] + pyruvate [extracellular] => Na+ [cytosol] + pyruvate [cytosol]. Pyruvate Transport by Smct1, encoded by SLC5A8. Closed in the default model.
- (R)-3-hydroxybutanoate [cytosol] + retinoate [extracellular] => (R)-3-hydroxybutanoate [extracellular] + retinoate [cytosol]. MAR06053, encoded by SLC16A8 or SLC16A6 or SLC16A7 or SLC16A3 or SLC16A1 or SLC16A4 or SLC16A5. PMID 12739169. Closed in the default model.
- propanoate [cytosol] => propanoate [mitochondria]. Propionate Transport, Diffusion, no gene assigned. PMID 8135845. Closed in the default model.
- (R)-3-hydroxybutanoate [cytosol] + propanoate [extracellular] => (R)-3-hydroxybutanoate [extracellular] + propanoate [cytosol]. MAR06045, encoded by SLC16A8 or SLC16A6 or SLC16A7 or SLC16A3 or SLC16A1 or SLC16A4 or SLC16A5. PMID 12739169. Closed in the default model.
- propanoate [extracellular] => propanoate [cytosol]. Propionate Transport, Diffusion, no gene assigned. PMID 8135845. Closed in the default model.
- Na+ [extracellular] + propanoate [extracellular] => Na+ [cytosol] + propanoate [cytosol]. Propionate Transport by Smct1, encoded by SLC5A8. Closed in the default model.
- 2 chloride [extracellular] + formate [cytosol] => 2 chloride [cytosol] + formate [extracellular]. MAR08670, encoded by SLC26A6.
- formate [cytosol] => formate [mitochondria]. MAR04944, encoded by SLC19A1. PMID 11300510, 16171773, 18288723, 3768436, 911815. Closed in the default model.
- formate [cytosol] <=> formate [nucleus]. MAR08871, no gene assigned.
- formate [cytosol] <=> formate [endoplasmic reticulum]. MAR04942, encoded by SLC19A1. PMID 11300510, 16171773, 18288723, 3768436, 911815.
- butyrate [extracellular] + Na+ [extracellular] => butyrate [cytosol] + Na+ [cytosol]. Butyrate Transport by Smct1, encoded by SLC5A8. Closed in the default model.
- acetate [cytosol] => acetate [mitochondria]. MAR05292, encoded by SLC16A12 or SLC16A9 or SLC16A13. PMID 11004451, 911815. Closed in the default model.
- acetate [cytosol] + H+ [cytosol] <=> acetate [mitochondria] + H+ [mitochondria]. Acetate Mitochondrial Transport via Proton Symport (EC 2.1.1.4), no gene assigned. PMID 10198029, 15755952.
- acetate [peroxisome] <=> acetate [cytosol]. MAR09679, no gene assigned.
- acetate [cytosol] <=> acetate [Golgi apparatus]. MAR08496, encoded by SLC16A12 or SLC16A9 or SLC16A13.
- 2 chloride [extracellular] + HCO3- [cytosol] => 2 chloride [cytosol] + HCO3- [extracellular]. MAR06532, encoded by SLC4A8 or SLC4A10 or SLC26A6. Closed in the default model.
- chloride [extracellular] + 2 HCO3- [cytosol] => chloride [cytosol] + 2 HCO3- [extracellular]. MAR06534, encoded by SLC26A8 or SLC26A7 or SLC26A2 or SLC26A9. Closed in the default model.
- chloride [extracellular] + 2 iodide [cytosol] => chloride [cytosol] + 2 iodide [extracellular]. MAR08671, encoded by SLC26A4. Closed in the default model.
- iodide [extracellular] + Na+ [extracellular] => iodide [cytosol] + Na+ [cytosol]. MAR06989, encoded by SLC5A5.
- iodide [cytosol] => iodide [extracellular]. MAR07739, encoded by SLC5A8. Closed in the default model.
- iodide [extracellular] + 2 Na+ [extracellular] => iodide [cytosol] + 2 Na+ [cytosol]. MAR08924, encoded by SLC5A5. Closed in the default model.
- iodide [cytosol] => iodide [endoplasmic reticulum]. MAR06990, no gene assigned. Closed in the default model.
- alanine [extracellular] + chloride [extracellular] + 2 Na+ [extracellular] => alanine [cytosol] + chloride [cytosol] + 2 Na+ [cytosol]. MAR09591, encoded by SLC6A9 or SLC6A14. Closed in the default model.
- alanine [cytosol] + glycine [extracellular] => alanine [extracellular] + glycine [cytosol]. MAR05458, encoded by SLC7A5 or SLC7A10 or SLC3A2. PMID 14770309, 14770310. Closed in the default model.
- alanine [extracellular] => alanine [cytosol]. MAR05077, encoded by (SLC7A8 and SLC3A2) or SLC7A2 or SLC7A5 or SLC36A1 or SLC7A10 or SLC7A1 or SLC43A1 or SLC7A7 or SLC7A3 or SLC43A2. PMID 12930836, 16288981, 911815, 10049700, 10574970, 11389679, 11557028, 11564694, 12824232, 14574404. Closed in the default model.
- alanine [cytosol] + glutamine [extracellular] => alanine [extracellular] + glutamine [cytosol]. MAR05473, encoded by SLC7A5 or SLC7A10 or SLC3A2. PMID 14770309, 14770310. Closed in the default model.
- alanine [extracellular] + Na+ [extracellular] => alanine [cytosol] + Na+ [cytosol]. MAR05305, encoded by SLC7A2 or SLC6A15 or SLC1A5 or SLC38A1 or SLC1A4 or SLC38A2 or SLC38A4 or SLC7A1 or SLC7A3 or SLC6A19 or SLC6A14. PMID 12845534, 10823827, 11452978, 15632147. Closed in the default model.
- alanine [cytosol] + serine [extracellular] <=> alanine [extracellular] + serine [cytosol]. MAR05474, encoded by SLC7A5. PMID 14770309, 14770310.
- alanine [extracellular] + H+ [cytosol] + 2 Na+ [extracellular] => alanine [cytosol] + H+ [extracellular] + 2 Na+ [cytosol]. MAR05307, encoded by SLC38A5 or SLC38A3. Closed in the default model.
- alanine [cytosol] + methionine [extracellular] <=> alanine [extracellular] + methionine [cytosol]. MAR05475, encoded by SLC7A5. PMID 14770309, 14770310.
- alanine [cytosol] + tryptophan [extracellular] <=> alanine [extracellular] + tryptophan [cytosol]. MAR05476, encoded by SLC7A5. PMID 14770309, 14770310.
- alanine [cytosol] + phenylalanine [extracellular] <=> alanine [extracellular] + phenylalanine [cytosol]. MAR05477, encoded by SLC7A5. PMID 14770309, 14770310.
- alanine [cytosol] + tyrosine [extracellular] <=> alanine [extracellular] + tyrosine [cytosol]. MAR05478, encoded by SLC7A5. PMID 14770309, 14770310.
- alanine [cytosol] + cysteine [extracellular] <=> alanine [extracellular] + cysteine [cytosol]. MAR05479, encoded by SLC7A5. PMID 14770309, 14770310.
- alanine [cytosol] + leucine [extracellular] <=> alanine [extracellular] + leucine [cytosol]. MAR05480, encoded by SLC7A5. PMID 14770309, 14770310.
- alanine [cytosol] + proline [extracellular] <=> alanine [extracellular] + proline [cytosol]. MAR05481, encoded by SLC7A5. PMID 14770309, 14770310.
- alanine [cytosol] + asparagine [extracellular] <=> alanine [extracellular] + asparagine [cytosol]. MAR05482, encoded by SLC7A5. PMID 14770309, 14770310.
- alanine [cytosol] + valine [extracellular] <=> alanine [extracellular] + valine [cytosol]. MAR05483, encoded by SLC7A5. PMID 14770309, 14770310.
- alanine [cytosol] + threonine [extracellular] <=> alanine [extracellular] + threonine [cytosol]. MAR05484, encoded by SLC7A5. PMID 14770309, 14770310.
- alanine [cytosol] + homoserine [extracellular] <=> alanine [extracellular] + homoserine [cytosol]. MAR05485, encoded by SLC7A5. PMID 14770309, 14770310.
- alanine [cytosol] + isoleucine [extracellular] <=> alanine [extracellular] + isoleucine [cytosol]. MAR05486, encoded by SLC7A5. PMID 14770309, 14770310.
- alanine [extracellular] + glycine [cytosol] + Na+ [extracellular] => alanine [cytosol] + glycine [extracellular] + Na+ [cytosol]. MAR05602, encoded by SLC7A6 or SLC7A5. PMID 14770309, 14770310. Closed in the default model.
- alanine [cytosol] + glycine [extracellular] + Na+ [extracellular] => alanine [extracellular] + glycine [cytosol] + Na+ [cytosol]. MAR05587, encoded by SLC7A6 or SLC7A5. PMID 14770309, 14770310. Closed in the default model.
- alanine [extracellular] + glutamine [cytosol] + Na+ [extracellular] => alanine [cytosol] + glutamine [extracellular] + Na+ [cytosol]. MAR05603, encoded by SLC7A6 or SLC1A5. PMID 14770309, 14770310. Closed in the default model.
- alanine [cytosol] + glutamine [extracellular] + Na+ [extracellular] => alanine [extracellular] + glutamine [cytosol] + Na+ [cytosol]. MAR05618, encoded by SLC7A6 or SLC1A5. PMID 14770309, 14770310. Closed in the default model.
- alanine [extracellular] + Na+ [extracellular] + serine [cytosol] => alanine [cytosol] + Na+ [cytosol] + serine [extracellular]. MAR05604, encoded by SLC7A6 or SLC1A5 or SLC1A4. PMID 14770309, 14770310. Closed in the default model.
- alanine [cytosol] + Na+ [extracellular] + serine [extracellular] => alanine [extracellular] + Na+ [cytosol] + serine [cytosol]. MAR05633, encoded by SLC7A6 or SLC1A5 or SLC1A4. PMID 14770309, 14770310. Closed in the default model.
- alanine [extracellular] + methionine [cytosol] + Na+ [extracellular] => alanine [cytosol] + methionine [extracellular] + Na+ [cytosol]. MAR05605, encoded by SLC7A6 or SLC7A5. PMID 14770309, 14770310. Closed in the default model.
- alanine [cytosol] + methionine [extracellular] + Na+ [extracellular] => alanine [extracellular] + methionine [cytosol] + Na+ [cytosol]. MAR05648, encoded by SLC7A6 or SLC7A5. PMID 14770309, 14770310. Closed in the default model.
- alanine [extracellular] + Na+ [extracellular] + tryptophan [cytosol] => alanine [cytosol] + Na+ [cytosol] + tryptophan [extracellular]. MAR05606, encoded by SLC7A6 or SLC7A5. PMID 14770309, 14770310. Closed in the default model.
- alanine [cytosol] + Na+ [extracellular] + tryptophan [extracellular] => alanine [extracellular] + Na+ [cytosol] + tryptophan [cytosol]. MAR05663, encoded by SLC7A6 or SLC7A5. PMID 14770309, 14770310. Closed in the default model.
- alanine [extracellular] + Na+ [extracellular] + phenylalanine [cytosol] => alanine [cytosol] + Na+ [cytosol] + phenylalanine [extracellular]. MAR05607, encoded by SLC7A6 or SLC7A5. PMID 14770309, 14770310. Closed in the default model.
- alanine [cytosol] + Na+ [extracellular] + phenylalanine [extracellular] => alanine [extracellular] + Na+ [cytosol] + phenylalanine [cytosol]. MAR05678, encoded by SLC7A6. PMID 14770309, 14770310. Closed in the default model.
- alanine [extracellular] + Na+ [extracellular] + tyrosine [cytosol] => alanine [cytosol] + Na+ [cytosol] + tyrosine [extracellular]. MAR05608, encoded by SLC7A6 or SLC7A5. PMID 14770309, 14770310. Closed in the default model.
- alanine [cytosol] + Na+ [extracellular] + tyrosine [extracellular] => alanine [extracellular] + Na+ [cytosol] + tyrosine [cytosol]. MAR05693, encoded by SLC7A6. PMID 14770309, 14770310. Closed in the default model.
- alanine [extracellular] + cysteine [cytosol] + Na+ [extracellular] => alanine [cytosol] + cysteine [extracellular] + Na+ [cytosol]. MAR05609, encoded by SLC7A6 or SLC1A5 or SLC1A4. PMID 14770309, 14770310. Closed in the default model.
- alanine [cytosol] + cysteine [extracellular] + Na+ [extracellular] => alanine [extracellular] + cysteine [cytosol] + Na+ [cytosol]. MAR05708, encoded by SLC7A6 or SLC1A5 or SLC1A4. PMID 14770309, 14770310. Closed in the default model.
- alanine [extracellular] + leucine [cytosol] + Na+ [extracellular] => alanine [cytosol] + leucine [extracellular] + Na+ [cytosol]. MAR05610, encoded by SLC7A6 or SLC7A5. PMID 14770309, 14770310. Closed in the default model.
- alanine [cytosol] + leucine [extracellular] + Na+ [extracellular] => alanine [extracellular] + leucine [cytosol] + Na+ [cytosol]. MAR05723, encoded by SLC7A6. PMID 14770309, 14770310. Closed in the default model.
- alanine [extracellular] + Na+ [extracellular] + proline [cytosol] => alanine [cytosol] + Na+ [cytosol] + proline [extracellular]. MAR05611, encoded by SLC7A6 or SLC7A5. PMID 14770309, 14770310. Closed in the default model.
- alanine [cytosol] + Na+ [extracellular] + proline [extracellular] => alanine [extracellular] + Na+ [cytosol] + proline [cytosol]. MAR05738, encoded by SLC7A6. PMID 14770309, 14770310. Closed in the default model.
- alanine [extracellular] + asparagine [cytosol] + Na+ [extracellular] => alanine [cytosol] + asparagine [extracellular] + Na+ [cytosol]. MAR05612, encoded by SLC7A6 or SLC1A5. PMID 14770309, 14770310. Closed in the default model.
- alanine [cytosol] + asparagine [extracellular] + Na+ [extracellular] => alanine [extracellular] + asparagine [cytosol] + Na+ [cytosol]. MAR05753, encoded by SLC7A6 or SLC1A5. PMID 14770309, 14770310. Closed in the default model.
- alanine [extracellular] + Na+ [extracellular] + valine [cytosol] => alanine [cytosol] + Na+ [cytosol] + valine [extracellular]. MAR05613, encoded by SLC7A6 or SLC7A5. PMID 14770309, 14770310. Closed in the default model.
- alanine [cytosol] + Na+ [extracellular] + valine [extracellular] => alanine [extracellular] + Na+ [cytosol] + valine [cytosol]. MAR05768, encoded by SLC7A6. PMID 14770309, 14770310. Closed in the default model.
- alanine [extracellular] + Na+ [extracellular] + threonine [cytosol] => alanine [cytosol] + Na+ [cytosol] + threonine [extracellular]. MAR05614, encoded by SLC7A6 or SLC1A5 or SLC1A4. PMID 14770309, 14770310. Closed in the default model.
- alanine [cytosol] + Na+ [extracellular] + threonine [extracellular] => alanine [extracellular] + Na+ [cytosol] + threonine [cytosol]. MAR05783, encoded by SLC7A6 or SLC1A5 or SLC1A4. PMID 14770309, 14770310. Closed in the default model.
- alanine [extracellular] + homoserine [cytosol] + Na+ [extracellular] => alanine [cytosol] + homoserine [extracellular] + Na+ [cytosol]. MAR05615, encoded by SLC7A6 or SLC7A5. PMID 14770309, 14770310. Closed in the default model.
- alanine [cytosol] + homoserine [extracellular] + Na+ [extracellular] => alanine [extracellular] + homoserine [cytosol] + Na+ [cytosol]. MAR05798, encoded by SLC7A6. PMID 14770309, 14770310. Closed in the default model.
- alanine [extracellular] + isoleucine [cytosol] + Na+ [extracellular] => alanine [cytosol] + isoleucine [extracellular] + Na+ [cytosol]. MAR05616, encoded by SLC7A6 or SLC7A5. PMID 14770309, 14770310. Closed in the default model.
- alanine [cytosol] + isoleucine [extracellular] + Na+ [extracellular] => alanine [extracellular] + isoleucine [cytosol] + Na+ [cytosol]. MAR05813, encoded by SLC7A6. PMID 14770309, 14770310. Closed in the default model.
- alanine [extracellular] + lysine [cytosol] + Na+ [extracellular] => alanine [cytosol] + lysine [extracellular] + Na+ [cytosol]. MAR05832, encoded by SLC7A6. PMID 14770309, 14770310. Closed in the default model.
- alanine [cytosol] + lysine [extracellular] => alanine [extracellular] + lysine [cytosol]. MAR05908, encoded by SLC7A9 and SLC7A6 and SLC3A1. PMID 14770309, 14770310. Closed in the default model.
- alanine [extracellular] + arginine [cytosol] + Na+ [extracellular] => alanine [cytosol] + arginine [extracellular] + Na+ [cytosol]. MAR05833, encoded by SLC7A6. PMID 14770309, 14770310. Closed in the default model.
- alanine [cytosol] + arginine [extracellular] => alanine [extracellular] + arginine [cytosol]. MAR05924, encoded by SLC7A9 and SLC7A6 and SLC3A1. PMID 14770309, 14770310. Closed in the default model.
- alanine [extracellular] + Na+ [extracellular] + ornithine [cytosol] => alanine [cytosol] + Na+ [cytosol] + ornithine [extracellular]. MAR05834, encoded by SLC7A6. PMID 14770309, 14770310. Closed in the default model.
- alanine [cytosol] + ornithine [extracellular] => alanine [extracellular] + ornithine [cytosol]. MAR05940, encoded by SLC7A9 and SLC7A6 and SLC3A1. PMID 14770309, 14770310. Closed in the default model.
- alanine [extracellular] + histidine [cytosol] + Na+ [extracellular] => alanine [cytosol] + histidine [extracellular] + Na+ [cytosol]. MAR05835, encoded by SLC7A6. PMID 14770309, 14770310. Closed in the default model.
- alanine [cytosol] + histidine [extracellular] => alanine [extracellular] + histidine [cytosol]. MAR05956, encoded by SLC7A9 and SLC7A6 and SLC3A1. PMID 14770309, 14770310. Closed in the default model.
- alanine [extracellular] + citrulline [cytosol] + Na+ [extracellular] => alanine [cytosol] + citrulline [extracellular] + Na+ [cytosol]. MAR05836, encoded by SLC7A6. PMID 14770309, 14770310. Closed in the default model.
- alanine [cytosol] + citrulline [extracellular] => alanine [extracellular] + citrulline [cytosol]. MAR05972, encoded by SLC7A9 and SLC7A6 and SLC3A1. PMID 14770309, 14770310. Closed in the default model.
- alanine [extracellular] + H+ [extracellular] => alanine [cytosol] + H+ [cytosol]. MAR06372, encoded by SLC36A1 or SLC36A4 or SLC36A3 or SLC36A2. PMID 12748860. Closed in the default model.
- alanine [cytosol] => alanine [mitochondria]. MAR05113, encoded by SFXN1. PMID 30442778.
- alanine [cytosol] => alanine [peroxisome]. MAR04790, no gene assigned. Closed in the default model.
- alanine [lysosome] + H+ [lysosome] <=> alanine [cytosol] + H+ [cytosol]. L-Alanine Reversible Transport via Proton Symport, Lysosomal, encoded by SLC36A1. PMID 11390972, 11959859.
- alanine [cytosol] + cystine [extracellular] => alanine [extracellular] + cystine [cytosol]. Transport of L-Cystine in Exchange of L-Alanine by B0, +At Transporter, encoded by SLC7A9 and SLC3A1. PMID 10958334, 19184091, 18195088, 11546643. Closed in the default model.
- alanine [extracellular] + H+ [cytosol] + Na+ [extracellular] => alanine [cytosol] + H+ [extracellular] + Na+ [cytosol]. MAR09605, encoded by SLC38A5.
- alanine [extracellular] + arginine [cytosol] + H+ [extracellular] => alanine [cytosol] + arginine [extracellular] + H+ [cytosol]. Transport of Alanine by Y+Lat1 Or Y+Lat2 with Symporter of H, encoded by (SLC7A6 and SLC3A2) or (SLC7A7 and SLC3A2). PMID 11546643, 18195088.
- arginine [extracellular] => arginine [cytosol]. MAR05068, encoded by SLC7A2 or SLC38A4 or SLC7A1 or SLC7A3. PMID 17466261, 7718542, 10049700, 10072483, 10391915, 10574970, 11004451, 11311135, 11389679, 11557028, 11564694, 11742812, 11827462, 12117417, 12824232, 14574404, 14770310, 7690540, 9751058, 9759917, 12883891, 16288981, 1904693, 4424190, 6432599, 9868191, 15465786, 16082501.
- arginine [cytosol] + lysine [extracellular] => arginine [extracellular] + lysine [cytosol]. MAR05578, encoded by SLC7A6 or SLC7A5 or SLC3A2. PMID 14770309, 14770310. Closed in the default model.
- arginine [extracellular] + glycine [cytosol] => arginine [cytosol] + glycine [extracellular]. MAR05923, encoded by SLC7A9 and SLC7A6 and SLC3A1. PMID 14770309, 14770310. Closed in the default model.
- arginine [cytosol] + ornithine [extracellular] => arginine [extracellular] + ornithine [cytosol]. MAR05582, encoded by SLC7A6 or SLC7A5. PMID 14770309, 14770310. Closed in the default model.